One subsystem of Path2Models BMID000000141321, a genome-scale metabolic model of Rhodospirillum rubrum (strain ATCC 11170 / NCIB 8255): 18 reactions and 32 genes.
The model assigns no subsystems; reactions are grouped by the KEGG pathway of their KEGG reaction, so a group may be only a fragment of its pathway. Arrows are two-way because the pipeline did not curate directions.

1. CDP-diacylglycerol:L-serine 3-phosphatidyltransferase, EC 2.7.8.8
   H(+) + CMP + 3-sn-phosphatidyl-L-serine <-> a CDP-diacylglycerol + L-serine  (intracellular)
   Genes: Rru_A3584 or MetaCyc_GCN1_3648_MONOMER

2. CTP:phosphatidate cytidyltransferase, EC 2.7.7.41
   H(+) + diphosphate(3-) + a CDP-diacylglycerol <-> H(+) + a 1,2-diacylglycerol-3-phosphate + CTP(3-)  (intracellular)
   Genes: Rru_A1591 or MetaCyc_GCN1_1616_MONOMER

3. acyl-CoA:1-acyl-sn-glycerol-3-phosphate 2-O-acyltransferase, EC 2.3.1.51
   a 1,2-diacylglycerol-3-phosphate + CoA <-> 1-acyl-sn-glycerol 3-phosphate + acyl-CoA  (intracellular)
   Genes: Rru_A3257 or Rru_A3769 or MetaCyc_GCN1_3312_MONOMER or MetaCyc_GCN1_3834_MONOMER

4. acyl-CoA:sn-glycerol-3-phosphate 1-O-acyltransferase, EC 2.3.1.15
   CoA + 1-acyl-sn-glycerol 3-phosphate <-> acyl-CoA + sn-glycerol 3-phosphate(2-)  (intracellular)
   Genes: Rru_A1666 or Rru_A3192 or MetaCyc_GCN1_1693_MONOMER

5. sn-Glycero-3-phosphoethanolamine glycerophosphohydrolase, EC 3.1.4.2, 3.1.4.46
   H2O + sn-glycero-3-phosphoethanolamine zwitterion <-> H(+) + ethanolamine + sn-glycerol 3-phosphate(2-)  (intracellular)
   Genes: Rru_A2643 or Rru_A3786

6. Phosphatidylethanolamine phosphatidohydrolase, EC 3.1.4.4
   H2O + sn-glycero-3-phosphoethanolamine zwitterion <-> a 1,2-diacylglycerol-3-phosphate + ethanolamine  (intracellular)
   Genes: Rru_A0202

7. Phosphatidylcholine phosphatidohydrolase, EC 3.1.4.4
   H(+) + a 1,2-diacylglycerol-3-phosphate + choline <-> a 1,2-diacyl-sn-glycero-3-phosphocholine + H2O  (intracellular)
   Genes: Rru_A0202 or MetaCyc_GCN1_209_MONOMER

8. ATP:1,2-diacylglycerol 3-phosphotransferase, EC 2.7.1.107
   H(+) + a 1,2-diacylglycerol-3-phosphate + ADP <-> ATP + 1,2-diacyl-sn-glycerol  (intracellular)
   Genes: MetaCyc_GCN1_3344_MONOMER

9. ethanolamine ammonia-lyase (acetaldehyde-forming), EC 4.3.1.7
   NH4(+) + acetaldehyde <-> ethanolamine  (intracellular)
   Genes: Rru_A1031 or Rru_A1032 or MetaCyc_GCN1_1054_MONOMER or MetaCyc_GCN1_1055_MONOMER

10. L-1-phosphatidylethanolamine:L-serine phosphatidyltransferase, EC 2.7.8.29
   ethanolamine + 3-sn-phosphatidyl-L-serine <-> sn-glycero-3-phosphoethanolamine zwitterion + L-serine  (intracellular)
   Genes: Rru_A3585

11. Phsophatidyl-L-serine carboxy-lyase, EC 4.1.1.65
   H(+) + 3-sn-phosphatidyl-L-serine <-> CO(2) + sn-glycero-3-phosphoethanolamine zwitterion  (intracellular)
   Genes: Rru_A3585 or MetaCyc_GCN1_3649_MONOMER

12. sn-Glycerol-3-phosphate:NAD+ 2-oxidoreductase, EC 1.1.1.261, 1.1.1.8, 1.1.1.94
   H(+) + NADH(2-) + glycerone phosphate <-> sn-glycerol 3-phosphate(2-) + NAD(+)  (intracellular)
   Genes: Rru_A3571

13. sn-Glycerol-3-phosphate:NADP+ 2-oxidoreductase, EC 1.1.1.261, 1.1.1.94
   H(+) + NADPH + glycerone phosphate <-> NADP(+) + sn-glycerol 3-phosphate(2-)  (intracellular)
   Genes: Rru_A3571 or MetaCyc_GCN1_3635_MONOMER

14. sn-Glycerol-3-phosphate:(acceptor) 2-oxidoreductase, EC 1.1.5.3, 1.1.99.5
   H(+) + sn-glycerol 3-phosphate(2-) + FAD <-> H(+) + FADH2 + glycerone phosphate  (intracellular)
   Genes: Rru_A1508

15. sn-Glycerol-3-phosphate:oxygen 2-oxidoreductase, EC 1.1.3.21
   dioxygen + sn-glycerol 3-phosphate(2-) <-> hydrogen peroxide + glycerone phosphate  (intracellular)
   Genes: MetaCyc_GCN1_1531_MONOMER

16. Phosphatidylglycerophosphate phosphohydrolase, EC 3.1.3.27
   H2O + 3-(3-sn-phosphatidyl)-sn-glycerol 1-phosphate <-> sn-glycerol 3-phosphate(2-) + phosphate  (intracellular)
   Genes: Rru_A1869 or MetaCyc_GCN1_1901_MONOMER

17. sn-Glycero-3-phosphocholine glycerophosphohydrolase, EC 3.1.4.2, 3.1.4.46
   H2O + L-alpha-glycerophosphocholine <-> H(+) + sn-glycerol 3-phosphate(2-) + choline  (intracellular)
   Genes: Rru_A2643 or Rru_A3786

18. CDP-diacylglycerol:sn-glycerol-3-phosphate 3-phosphatidyltransferase, EC 2.7.8.5
   H(+) + CMP + 3-(3-sn-phosphatidyl)-sn-glycerol 1-phosphate <-> a CDP-diacylglycerol + sn-glycerol 3-phosphate(2-)  (intracellular)
   Genes: Rru_A2165 or Rru_A2221 or MetaCyc_GCN1_2200_MONOMER or MetaCyc_GCN1_2257_MONOMER

Genes: Rru_A3584, MetaCyc_GCN1_3648_MONOMER, Rru_A3257, Rru_A3769, MetaCyc_GCN1_3312_MONOMER, MetaCyc_GCN1_3834_MONOMER, Rru_A1666, Rru_A3192, MetaCyc_GCN1_1693_MONOMER, Rru_A0202, MetaCyc_GCN1_209_MONOMER, Rru_A2643, Rru_A3786, Rru_A3571, MetaCyc_GCN1_3635_MONOMER, Rru_A1508, Rru_A1031, Rru_A1032, MetaCyc_GCN1_1054_MONOMER, MetaCyc_GCN1_1055_MONOMER, Rru_A1869, MetaCyc_GCN1_1901_MONOMER, Rru_A1591, MetaCyc_GCN1_1616_MONOMER, Rru_A3585, MetaCyc_GCN1_3649_MONOMER, Rru_A2165, Rru_A2221, MetaCyc_GCN1_2200_MONOMER, MetaCyc_GCN1_2257_MONOMER, MetaCyc_GCN1_1531_MONOMER, MetaCyc_GCN1_3344_MONOMER

Subsystem: Glycerophospholipid metabolism